One subsystem of SRR9205987.asm1 (Gibbons-Lab/2021_microbiome_course_data), a genome-scale metabolic model of an organism or community that the file does not name: 3 reactions and 2 genes.
The model file names no subsystems; reactions are grouped by the subsystem or pathway that their identifiers have in BiGG, VMH, KEGG or MetaCyc, so a group may be only a fragment of its pathway.

1. Branched-chain-amino-acid transaminase
   (S)-3-Methyl-2-oxopentanoate + L-Glutamate <=> 2-Oxoglutarate + L-Isoleucine  (cytosol)
   Genes: k141_35_87

2. OIVD2E
   (S)-3-Methyl-2-oxopentanoate + CoA + 4 H+ + NAD+ => CO2 + 2-methylbutanoyl-CoA + NADH  (cytosol)

3. VOR2bE
   3-Methyl-2-oxobutanoate + CoA + Oxidized ferredoxin => CO2 + Reduced ferredoxin + H+ + Isobutyryl-CoA  (cytosol)
   Genes: k141_63_97

Subsystem: Stickland Reaction